Pathway: Carbapenem biosynthesis - Eubacterium siraeum 70/3
KEGG pathway esu00332
Organism: Eubacterium siraeum 70/3 (Prokaryotes > Bacteria > Clostridia > unclassified Oscillospiraceae)
The steps and any description are KEGG's general ones. This genome's genes are matched to them by orthology.
Class: Metabolism > Biosynthesis of other secondary metabolites

Carbapenems are broad-spectrum beta-lactam antibiotics, which are often considered as the antibiotics of last resort. A naturally occurring carbapenem, thienamycin, was first discovered in Streptomyces cattleya. This diagram shows how a simple carbapenem, carbapenem-3-carboxylate, is synthesized from malonyl-CoA and pyrroline-5-carboxylate. For structurally complex carbapenems, such as thienamycin, olivanic acid, epi-thienamycin and carbapenems of the OA-6129 group, uncertainty remains about the mechanism and timing for the inversion of the C-5 carbapenam bridgehead, the desaturation of the C-2/C-3 bond and the attachment of the C-2 and C-6 side chains.

## Reactions
* L-Glutamate => L-Glutamyl 5-phosphate. ATP + L-Glutamate <=> ADP + L-Glutamyl 5-phosphate (R00239, EC 2.7.2.11). Catalysed by glutamate 5-kinase: EUS_01560.
* L-Glutamyl 5-phosphate => L-Glutamate 5-semialdehyde. L-Glutamate 5-semialdehyde + Orthophosphate + NADP+ <=> L-Glutamyl 5-phosphate + NADPH + H+ (R03313, EC 1.2.1.41). Catalysed by glutamate-5-semialdehyde dehydrogenase: EUS_01570.
